# Cardiolipin Biosynthesis CL(20:3(11Z,14Z,17Z)/18:1(9Z)/18:4(6Z,9Z,12Z,15Z)/18:0) (SMP0699434)

Organism: Rattus norvegicus
Category: Metabolite Pathway / Metabolic
Propagated by homology from SMP0240777

## Summary
Cardiolipin (CL) is an important component of the inner mitochondrial membrane where it constitutes about 20% of the total lipid composition. It is essential for the optimal function of numerous enzymes that are involved in mitochondrial energy metabolism (Wikipedia). Cardiolipin biosynthesis occurs mainly in the mitochondria, but there also exists an alternative synthesis route for CDP-diacylglycerol that takes place in the endoplasmic reticulum. This second route may supplement this pathway. All membrane-localized enzymes are coloured dark green in the image. First, dihydroxyacetone phosphate (or glycerone phosphate) from glycolysis is used by the cytosolic enzyme glycerol-3-phosphate dehydrogenase [NAD(+)] to synthesize sn-glycerol 3-phosphate. Second, the mitochondrial outer membrane enzyme glycerol-3-phosphate acyltransferase esterifies an acyl-group to the sn-1 position of sn-glycerol 3-phosphate to form 1-acyl-sn-glycerol 3-phosphate (lysophosphatidic acid or LPA). Third, the enzyme 1-acyl-sn-glycerol-3-phosphate acyltransferase converts LPA into phosphatidic acid (PA or 1,2-diacyl-sn-glycerol 3-phosphate) by esterifying an acyl-group to the sn-2 position of the glycerol backbone. PA is then transferred to the inner mitochondrial membrane to continue cardiolipin synthesis. Fourth, magnesium-dependent phosphatidate cytidylyltransferase catalyzes the conversion of PA into CDP-diacylglycerol. Fifth, CDP-diacylglycerol--glycerol-3-phosphate 3-phosphatidyltransferase synthesizes phosphatidylglycerophosphate (PGP). Sixth, phosphatidylglycerophosphatase and protein-tyrosine phosphatase dephosphorylates PGP to form phosphatidylglycerol (PG). Last, cardiolipin synthase catalyzes the synthesis of cardiolipin by transferring a phosphatidyl group from a second CDP-diacylglycerol to PG. It requires a divalent metal cation cofactor.

## References
PMID 15057822, PMID 22673903, PMID 15489334, PMID 15632090